SRR9206028.asm1 (Gibbons-Lab/2021_microbiome_course_data): Reactions with no subsystem
Organism: an organism or community that the file does not name
46 reactions and 35 genes.

1. Aryl alcohol dehydrogenase
   Nicotinamide adenine dinucleotide - reduced + Phenylacetaldehyde ⇌ Nicotinamide adenine dinucleotide + Phenylethyl alcohol  (cytosol)
   Genes: k141_115_237

2. Phosphoadenylyl selenate reductase  thioredoxin
   3'-Phosphoadenylylselenate + Reduced thioredoxin → 2 H+ + Adenosine 3',5'-bisphosphate + Selenite + Oxidized thioredoxin  (cytosol)
   Genes: k141_110_120 or k141_60_47

3. Phosphomethylpyrimidine synthase
   5-amino-1-(5-phospho-D-ribosyl)imidazole + S-Adenosyl-L-methionine → 4-Amino-2-methyl-5-phosphomethylpyrimidine + Carbon monoxide + 5'-Deoxyadenosine + Formate + H+ + L-Methionine  (cytosol)
   Genes: k141_58_261

4. 4-amino-5-hydroxymethyl-2-methylpyrimidine 5-phosphotransferase (ATP)
   4-Amino-2-methyl-5-phosphomethylpyrimidine + ATP → 2-Methyl-4-amino-5-hydroxymethylpyrimidine diphosphate + ADP + H+  (cytosol)

5. Biomass reaction
   0.000223 10-Formyltetrahydrofolate + 0.513689 L-Alanine + 0.000223 S-Adenosyl-L-methionine + 0.295792 L-Arginine + 0.241055 L-Asparagine + 0.241055 L-Aspartate + 54.1248 ATP + 0.005205 Calcium + 0.005205 Chloride + 0.000576 Coenzyme A + 0.0001 Co2+ + 0.133508 CTP + 0.000709 Copper + 0.09158 L-Cysteine + 0.026166 DATP + 0.027017 DCTP + 0.027017 DGTP + 0.026166 DTTP + 0.000223 Flavin adenine dinucleotide oxidized + 0.006715 Fe2+ + 0.007808 Iron (Fe3+) + 0.26316 L-Glutamine + 0.26316 L-Glutamate + 0.612638 Glycine + 0.215096 GTP + 48.6015 H2O + 0.094738 L-Histidine + 0.290529 L-Isoleucine + 0.195193 Potassium + 0.450531 L-Leucine + 0.343161 L-Lysine + 0.153686 L-Methionine + 0.008675 Magnesium + 0.000223 5,10-Methylenetetrahydrofolate + 0.000691 Manganese + 0.0001 Menaquinol 8 + 0.001831 Nicotinamide adenine dinucleotide + 0.000447 Nicotinamide adenine dinucleotide phosphate + 0.185265 L-Phenylalanine + 0.221055 L-Proline + 0.000223 Pyridoxal 5'-phosphate + 0.000223 Riboflavin C17H20N4O6 + 0.215792 L-Serine + 0.004338 Sulfate + 0.000223 5,6,7,8-Tetrahydrofolate + 0.000223 Thiamine diphosphate + 0.253687 L-Threonine + 0.056843 L-Tryptophan + 0.137896 L-Tyrosine + 0.1 Undecaprenyl-diphospho-N-acetylmuramoyl-(N-acetylglucosamine)-L-ala-D-glu-meso-2,6-diaminopimeloyl-D-ala-D-ala + 0.144104 UTP + 0.423162 L-Valine + 0.000341 Zinc → 53.95 ADP + 53.95 H+ + 53.9457 Phosphate + 0.773903 Diphosphate  (cytosol)

6. Alcohol dehydrogenase  forward rxn  ethanol   acetaldehyde
   Ethanol + Pyrroloquinoline-quinone → Acetaldehyde + Reduced pyrroloquinoline-quinone  (periplasm)

7. Anthranilate synthase (NH3)
   Chorismate + Ammonia → Anthranilate + H2O + Pyruvate  (cytosol)
   Genes: k141_58_86 and k141_58_87

8. Pyruvate acetaldehydetransferase (decarboxylating)
   2 H+ + Pyruvate + Thiamine diphosphate → 2-(alpha-Hydroxyethyl)thiamine diphosphate + CO2  (cytosol)
   Genes: k141_107_13 and k141_48_143

9. 2-aceto-2-hydroxybutanoate synthase
   2-(alpha-Hydroxyethyl)thiamine diphosphate + 2-Oxobutanoate → (S)-2-Aceto-2-hydroxybutanoate + H+ + Thiamine diphosphate  (cytosol)
   Genes: k141_107_13 and k141_48_143

10. PDC
   2-(alpha-Hydroxyethyl)thiamine diphosphate ⇌ Acetaldehyde + Thiamine diphosphate  (cytosol)

11. Acetolactate synthase
   2-(alpha-Hydroxyethyl)thiamine diphosphate + Pyruvate → (S)-2-Acetolactate + H+ + Thiamine diphosphate  (cytosol)
   Genes: k141_107_13 and k141_48_143

12. L-alanine dehydrogenase
   2 H+ + Nicotinamide adenine dinucleotide - reduced + Ammonia + Pyruvate → L-Alanine + H2O + Nicotinamide adenine dinucleotide  (cytosol)
   Genes: k141_32_20

13. L-aspartate oxidase (deaminating; oxaloacetate)
   L-Aspartate + H2O + O2 → Hydrogen peroxide + H+ + Ammonia + Oxaloacetate  (cytosol)
   Genes: k141_98_89

14. Catalase  periplasm
   2 Hydrogen peroxide → 2 H2O + O2  (periplasm)
   Genes: k141_48_56

15. CTP synthase (NH3)
   ATP + Ammonia + UTP → ADP + CTP + H+ + Phosphate  (cytosol)
   Genes: k141_58_185

16. FGFT
   N2-Formyl-N1-(5-phospho-D-ribosyl)glycinamide + 2 H+ + 5,6,7,8-Tetrahydrofolate → N1-(5-Phospho-D-ribosyl)glycinamide + H2O + 5,10-Methenyltetrahydrofolate  (cytosol)
   Genes: k141_105_53 or k141_115_12

17. Flavodoxin reductase (NADPH), EC 1.19.1.1
   Flavodoxin (oxidized) - obsolete + H+ + Nicotinamide adenine dinucleotide phosphate - reduced → Flavodoxin (reduced) - obsolete + Nicotinamide adenine dinucleotide phosphate  (cytosol)
   Genes: k141_28_33 or k141_58_71

18. Aldose 1 epimerase
   D-Galactose ⇌ Alpha D galactose  (cytosol)
   Genes: k141_31_74

19. Galactokinase
   Alpha D galactose + ATP → ADP + Alpha-D-Galactose 1-phosphate + H+  (cytosol)
   Genes: k141_31_76

20. Glutamine synthetase
   ATP + L-Glutamate + Ammonia → ADP + L-Glutamine + Phosphate  (cytosol)
   Genes: k141_55_160 or k141_58_99

21. Glutamyl tRNA synthetase
   ATP + L-Glutamate + TRNA (Glu) → AMP + L-Glutamyl-tRNA(Glu) + Diphosphate  (cytosol)
   Genes: k141_41_10

22. Histidinol dehydrogenase
   L-Histidinol + Nicotinamide adenine dinucleotide → 2 H+ + L-Histidinal + Nicotinamide adenine dinucleotide - reduced  (cytosol)
   Genes: k141_60_29

23. Histidinal dehydrogenase
   H2O + L-Histidinal + Nicotinamide adenine dinucleotide → H+ + L-Histidine + Nicotinamide adenine dinucleotide - reduced  (cytosol)
   Genes: k141_60_29

24. Hydroxymethylbilane synthase
   H2O + 4 Porphobilinogen → 4 H+ + Hydroxymethylbilane + 4 Ammonia  (cytosol)

25. 2C-methyl-D-erythritol 2,4 cyclodiphosphate dehydratase (FRDX)
   2-C-methyl-D-erythritol 2,4-cyclodiphosphate + 2 Reduced ferredoxin + H+ → 2 Oxidized ferredoxin + 1-hydroxy-2-methyl-2-(E)-butenyl 4-diphosphate + H2O  (cytosol)
   Genes: k141_18_54

26. NADH peroxidase, EC 1.11.1.1
   Hydrogen peroxide + H+ + Nicotinamide adenine dinucleotide - reduced → 2 H2O + Nicotinamide adenine dinucleotide  (cytosol)
   Genes: k141_18_28 or (k141_18_344 and k141_18_345)

27. NADH oxidase, EC 1.6.3.1, 1.6.3.3
   H+ + Nicotinamide adenine dinucleotide - reduced + O2 → Hydrogen peroxide + Nicotinamide adenine dinucleotide  (cytosol)
   Genes: k141_18_28 or k141_66_5

28. Naphthoate synthase a
   H+ + O-Succinylbenzoyl-CoA → 1,4-Dihydroxy-2-naphthoyl-CoA + H2O  (cytosol)
   Genes: k141_88_39

29. Naphthoate synthase b
   1,4-Dihydroxy-2-naphthoyl-CoA + H2O → Coenzyme A + 1,4-Dihydroxy-2-naphthoate + H+  (cytosol)

30. Pyrodoxine-5-phosphate synthase a
   Nicotinamide adenine dinucleotide + O-Phospho-4-hydroxy-L-threonine → 2-Amino-3-oxo-4-phosphonooxybutyrate + H+ + Nicotinamide adenine dinucleotide - reduced  (cytosol)
   Genes: k141_81_69

31. Pyrodoxine-5-phosphate synthase b
   2-Amino-3-oxo-4-phosphonooxybutyrate + H+ → 3-Amino-2-oxopropyl phosphate + CO2  (cytosol)

32. Pyrodoxine-5-phosphate synthase c
   3-Amino-2-oxopropyl phosphate + 1-deoxy-D-xylulose 5-phosphate ⇌ 2 H2O + H+ + Pyridoxine 5'-phosphate + Phosphate  (cytosol)
   Genes: k141_66_229

33. Prenyl transferase
   Farnesyl diphosphate + 4 Isopentenyl diphosphate → All-trans-Heptaprenyl diphosphate + 4 Diphosphate  (cytosol)
   Genes: k141_98_178

34. Tryptophan synthase
   C'-(3-Indolyl)-glycerol 3-phosphate → Glyceraldehyde 3-phosphate + Indole  (cytosol)
   Genes: k141_58_82 and k141_58_88

35. Tryptophan synthase
   Indole + L-Serine ⇌ H2O + L-Tryptophan  (cytosol)
   Genes: k141_58_82 and k141_58_88

36. Aromatic amino acid aminotransferase phenylalanine
   Indolepyruvate + L-Phenylalanine ⇌ Phenylpyruvate + L-Tryptophan  (cytosol)
   Genes: k141_57_6

37. Aromatic amino acid aminotransferase phenylalanine
   4-Methyl-2-oxopentanoate + L-Phenylalanine ⇌ L-Leucine + Phenylpyruvate  (cytosol)
   Genes: k141_57_6

38. Aromatic amino acid aminotransferase tryptophan
   4-Methyl-2-oxopentanoate + L-Tryptophan ⇌ Indolepyruvate + L-Leucine  (cytosol)
   Genes: k141_57_6

39. Aromatic amino acid aminotransferase tryptophan
   (S)-3-Methyl-2-oxopentanoate + L-Tryptophan ⇌ L-Isoleucine + Indolepyruvate  (cytosol)
   Genes: k141_57_6

40. Aromatic amino acid aminotransferase phenylalanine
   (S)-3-Methyl-2-oxopentanoate + L-Phenylalanine ⇌ L-Isoleucine + Phenylpyruvate  (cytosol)
   Genes: k141_57_6

41. Aromatic amino acid aminotransferase tyrosine
   (S)-3-Methyl-2-oxopentanoate + L-Tyrosine ⇌ 3-(4-Hydroxyphenyl)pyruvate + L-Isoleucine  (cytosol)
   Genes: k141_57_6

42. Aromatic amino acid aminotransferase tyrosine
   4-Methyl-2-oxopentanoate + L-Tyrosine ⇌ 3-(4-Hydroxyphenyl)pyruvate + L-Leucine  (cytosol)
   Genes: k141_57_6

43. Aromatic amino acid aminotransferase tyrosine
   Phenylpyruvate + L-Tyrosine ⇌ 3-(4-Hydroxyphenyl)pyruvate + L-Phenylalanine  (cytosol)
   Genes: k141_57_6

44. Aromatic amino acid aminotransferase tyrosine
   Indolepyruvate + L-Tyrosine ⇌ 3-(4-Hydroxyphenyl)pyruvate + L-Tryptophan  (cytosol)
   Genes: k141_57_6

45. Glycine oxidoreductase (NADH)
   Glyoxylate + 2 H+ + Nicotinamide adenine dinucleotide - reduced + Ammonia → Glycine + H2O + Nicotinamide adenine dinucleotide  (cytosol)
   Genes: k141_32_20

46. Glycine oxidase
   Glycine + H2O + O2 → Glyoxylate + Hydrogen peroxide + H+ + Ammonia  (cytosol)
   Genes: k141_58_262

Genes: k141_115_237, k141_107_13, k141_48_143, k141_110_120, k141_60_47, k141_58_261, k141_32_20, k141_58_86, k141_58_87, k141_98_89, k141_48_56, k141_58_185, k141_105_53, k141_115_12, k141_28_33, k141_58_71, k141_31_76, k141_31_74, k141_55_160, k141_58_99, k141_41_10, k141_58_262, k141_60_29, k141_18_54, k141_18_28, k141_18_344, k141_18_345, k141_66_5, k141_88_39, k141_81_69, k141_66_229, k141_98_178, k141_58_82, k141_58_88, k141_57_6